Pathway: RNA polymerase - Lactiplantibacillus plantarum ZJ316
KEGG pathway lpt03020
Organism: Lactiplantibacillus plantarum ZJ316 (Prokaryotes > Bacteria > Bacilli > Lactiplantibacillus)
Derived from the reference map by orthology, which does not show that the pathway is active here.
Class: Genetic Information Processing > Transcription

[Genes]
rpoB (zj316_1067): DNA-directed RNA polymerase subunit beta [K03043; EC 2.7.7.6]
rpoC (zj316_1068): DNA-directed RNA polymerase subunit beta' [K03046; EC 2.7.7.6]
rpoA (zj316_1099): DNA-directed RNA polymerase subunit alpha [K03040; EC 2.7.7.6]
rpoZ (zj316_1607): DNA-directed RNA polymerase subunit omega [K03060; EC 2.7.7.6]
rpoE (zj316_0645): putative DNA-directed RNA polymerase subunit delta [K03048]
